A KEGG organism pathway
Organism: Chlamydia trachomatis L3/404/LN (Prokaryotes > Bacteria > Chlamydiota > Chlamydia)
The steps and any description are KEGG's general ones. This genome's genes are matched to them by orthology.

[Reaction sequence 1]
(1) Acetyl-[acyl-carrier protein] + Malonyl-[acyl-carrier protein] => Acetoacetyl-[acp]. Acetyl-[acyl-carrier protein] + Malonyl-[acyl-carrier protein] <=> Acetoacetyl-[acp] + CO2 + Acyl-carrier protein (R04355, EC 2.3.1.179). Catalysed by 3-oxoacyl-[acyl-carrier-protein] synthase II: L3404_00818.
(2) Acetoacetyl-[acp] => (3R)-3-Hydroxybutanoyl-[acyl-carrier protein]. (3R)-3-Hydroxybutanoyl-[acyl-carrier protein] + NADP+ <=> Acetoacetyl-[acp] + NADPH + H+ (R04533, EC 1.1.1.100). Catalysed by 3-oxoacyl-[acyl-carrier protein] reductase: L3404_00242.
(3) (3R)-3-Hydroxybutanoyl-[acyl-carrier protein] => But-2-enoyl-[acyl-carrier protein]. (3R)-3-Hydroxybutanoyl-[acyl-carrier protein] <=> But-2-enoyl-[acyl-carrier protein] + H2O (R04428, EC 4.2.1.59). Catalysed by 3-hydroxyacyl-[acyl-carrier-protein] dehydratase: L3404_00559.
(4) But-2-enoyl-[acyl-carrier protein] => Butyryl-[acp]. Butyryl-[acp] + NAD+ <=> But-2-enoyl-[acyl-carrier protein] + NADH + H+ (R04429, EC 1.3.1.9). Catalysed by enoyl-[acyl-carrier protein] reductase I: L3404_00105. Alternatively: Butyryl-[acp] + NADP+ <=> But-2-enoyl-[acyl-carrier protein] + NADPH + H+ (R04430, EC 1.3.1.10). Catalysed by enoyl-[acyl-carrier protein] reductase I: L3404_00105.
(5) Butyryl-[acp] + Malonyl-[acyl-carrier protein] => 3-Oxohexanoyl-[acp]. Butyryl-[acp] + Malonyl-[acyl-carrier protein] <=> 3-Oxohexanoyl-[acp] + CO2 + Acyl-carrier protein (R04952, EC 2.3.1.179). Catalysed by 3-oxoacyl-[acyl-carrier-protein] synthase II: L3404_00818.
(6) 3-Oxohexanoyl-[acp] => (3R)-3-Hydroxyhexanoyl-[acyl-carrier protein]. (3R)-3-Hydroxyhexanoyl-[acyl-carrier protein] + NADP+ <=> 3-Oxohexanoyl-[acp] + NADPH + H+ (R04953, EC 1.1.1.100). Catalysed by 3-oxoacyl-[acyl-carrier protein] reductase: L3404_00242.
(7) (3R)-3-Hydroxyhexanoyl-[acyl-carrier protein] => trans-Hex-2-enoyl-[acp]. (3R)-3-Hydroxyhexanoyl-[acyl-carrier protein] <=> trans-Hex-2-enoyl-[acp] + H2O (R04954, EC 4.2.1.59). Catalysed by 3-hydroxyacyl-[acyl-carrier-protein] dehydratase: L3404_00559.
(8) trans-Hex-2-enoyl-[acp] => Hexanoyl-[acp]. Hexanoyl-[acp] + NAD+ <=> trans-Hex-2-enoyl-[acp] + NADH + H+ (R04955, EC 1.3.1.9). Catalysed by enoyl-[acyl-carrier protein] reductase I: L3404_00105. Alternatively: Hexanoyl-[acp] + NADP+ <=> trans-Hex-2-enoyl-[acp] + NADPH + H+ (R04956, EC 1.3.1.10). Catalysed by enoyl-[acyl-carrier protein] reductase I: L3404_00105.
(9) Hexanoyl-[acp] + Malonyl-[acyl-carrier protein] => 3-Oxooctanoyl-[acp]. Hexanoyl-[acp] + Malonyl-[acyl-carrier protein] <=> 3-Oxooctanoyl-[acp] + CO2 + Acyl-carrier protein (R04957, EC 2.3.1.179). Catalysed by 3-oxoacyl-[acyl-carrier-protein] synthase II: L3404_00818.
(10) 3-Oxooctanoyl-[acp] => (3R)-3-Hydroxyoctanoyl-[acyl-carrier protein]. (3R)-3-Hydroxyoctanoyl-[acyl-carrier protein] + NADP+ <=> 3-Oxooctanoyl-[acp] + NADPH + H+ (R04536, EC 1.1.1.100). Catalysed by 3-oxoacyl-[acyl-carrier protein] reductase: L3404_00242.
(11) (3R)-3-Hydroxyoctanoyl-[acyl-carrier protein] => trans-Oct-2-enoyl-[acp]. (3R)-3-Hydroxyoctanoyl-[acyl-carrier protein] <=> trans-Oct-2-enoyl-[acp] + H2O (R04537, EC 4.2.1.59). Catalysed by 3-hydroxyacyl-[acyl-carrier-protein] dehydratase: L3404_00559.
(12) trans-Oct-2-enoyl-[acp] => Octanoyl-[acp]. Octanoyl-[acp] + NAD+ <=> trans-Oct-2-enoyl-[acp] + NADH + H+ (R04958, EC 1.3.1.9). Catalysed by enoyl-[acyl-carrier protein] reductase I: L3404_00105. Alternatively: Octanoyl-[acp] + NADP+ <=> trans-Oct-2-enoyl-[acp] + NADPH + H+ (R04959, EC 1.3.1.10). Catalysed by enoyl-[acyl-carrier protein] reductase I: L3404_00105.
(13) Octanoyl-[acp] + Malonyl-[acyl-carrier protein] => 3-Oxodecanoyl-[acp]. Octanoyl-[acp] + Malonyl-[acyl-carrier protein] <=> 3-Oxodecanoyl-[acp] + CO2 + Acyl-carrier protein (R04960, EC 2.3.1.179). Catalysed by 3-oxoacyl-[acyl-carrier-protein] synthase II: L3404_00818.
(14) 3-Oxodecanoyl-[acp] => (3R)-3-Hydroxydecanoyl-[acyl-carrier protein]. (3R)-3-Hydroxydecanoyl-[acyl-carrier protein] + NADP+ <=> 3-Oxodecanoyl-[acp] + NADPH (R04534, EC 1.1.1.100). Catalysed by 3-oxoacyl-[acyl-carrier protein] reductase: L3404_00242.
(15) (3R)-3-Hydroxydecanoyl-[acyl-carrier protein] => trans-Dec-2-enoyl-[acp]. (3R)-3-Hydroxydecanoyl-[acyl-carrier protein] <=> trans-Dec-2-enoyl-[acp] + H2O (R04535, EC 4.2.1.59). Catalysed by 3-hydroxyacyl-[acyl-carrier-protein] dehydratase: L3404_00559.
(16) trans-Dec-2-enoyl-[acp] => Decanoyl-[acp]. Decanoyl-[acp] + NAD+ <=> trans-Dec-2-enoyl-[acp] + NADH + H+ (R04961, EC 1.3.1.9). Catalysed by enoyl-[acyl-carrier protein] reductase I: L3404_00105. Alternatively: Decanoyl-[acp] + NADP+ <=> trans-Dec-2-enoyl-[acp] + NADPH + H+ (R04962, EC 1.3.1.10). Catalysed by enoyl-[acyl-carrier protein] reductase I: L3404_00105.
(17) Decanoyl-[acp] + Malonyl-[acyl-carrier protein] => 3-Oxododecanoyl-[acp]. Decanoyl-[acp] + Malonyl-[acyl-carrier protein] <=> 3-Oxododecanoyl-[acp] + CO2 + Acyl-carrier protein (R04963, EC 2.3.1.179). Catalysed by 3-oxoacyl-[acyl-carrier-protein] synthase II: L3404_00818.
(18) 3-Oxododecanoyl-[acp] => (3R)-3-Hydroxydodecanoyl-[acyl-carrier protein]. (3R)-3-Hydroxydodecanoyl-[acyl-carrier protein] + NADP+ <=> 3-Oxododecanoyl-[acp] + NADPH + H+ (R04964, EC 1.1.1.100). Catalysed by 3-oxoacyl-[acyl-carrier protein] reductase: L3404_00242.
(19) (3R)-3-Hydroxydodecanoyl-[acyl-carrier protein] => trans-Dodec-2-enoyl-[acp]. (3R)-3-Hydroxydodecanoyl-[acyl-carrier protein] <=> trans-Dodec-2-enoyl-[acp] + H2O (R04965, EC 4.2.1.59). Catalysed by 3-hydroxyacyl-[acyl-carrier-protein] dehydratase: L3404_00559.
(20) trans-Dodec-2-enoyl-[acp] => Dodecanoyl-[acyl-carrier protein]. Dodecanoyl-[acyl-carrier protein] + NAD+ <=> trans-Dodec-2-enoyl-[acp] + NADH + H+ (R04724, EC 1.3.1.9). Catalysed by enoyl-[acyl-carrier protein] reductase I: L3404_00105. Alternatively: Dodecanoyl-[acyl-carrier protein] + NADP+ <=> trans-Dodec-2-enoyl-[acp] + NADPH + H+ (R04725, EC 1.3.1.10). Catalysed by enoyl-[acyl-carrier protein] reductase I: L3404_00105.
(21) Dodecanoyl-[acyl-carrier protein] + Malonyl-[acyl-carrier protein] => 3-Oxotetradecanoyl-[acp]. Dodecanoyl-[acyl-carrier protein] + Malonyl-[acyl-carrier protein] <=> 3-Oxotetradecanoyl-[acp] + CO2 + Acyl-carrier protein (R04726, EC 2.3.1.179). Catalysed by 3-oxoacyl-[acyl-carrier-protein] synthase II: L3404_00818.
(22) 3-Oxotetradecanoyl-[acp] => (3R)-3-Hydroxytetradecanoyl-[acyl-carrier protein]. (3R)-3-Hydroxytetradecanoyl-[acyl-carrier protein] + NADP+ <=> 3-Oxotetradecanoyl-[acp] + NADPH + H+ (R04566, EC 1.1.1.100). Catalysed by 3-oxoacyl-[acyl-carrier protein] reductase: L3404_00242.
(23) (3R)-3-Hydroxytetradecanoyl-[acyl-carrier protein] => trans-Tetradec-2-enoyl-[acp]. (3R)-3-Hydroxytetradecanoyl-[acyl-carrier protein] <=> trans-Tetradec-2-enoyl-[acp] + H2O (R04568, EC 4.2.1.59). Catalysed by 3-hydroxyacyl-[acyl-carrier-protein] dehydratase: L3404_00559.
(24) trans-Tetradec-2-enoyl-[acp] => Tetradecanoyl-[acp]. Tetradecanoyl-[acp] + NAD+ <=> trans-Tetradec-2-enoyl-[acp] + NADH + H+ (R04966, EC 1.3.1.9). Catalysed by enoyl-[acyl-carrier protein] reductase I: L3404_00105. Alternatively: Tetradecanoyl-[acp] + NADP+ <=> trans-Tetradec-2-enoyl-[acp] + NADPH + H+ (R04967, EC 1.3.1.10). Catalysed by enoyl-[acyl-carrier protein] reductase I: L3404_00105.
(25) Tetradecanoyl-[acp] + Malonyl-[acyl-carrier protein] => 3-Oxohexadecanoyl-[acp]. Tetradecanoyl-[acp] + Malonyl-[acyl-carrier protein] <=> 3-Oxohexadecanoyl-[acp] + CO2 + Acyl-carrier protein (R04968, EC 2.3.1.179). Catalysed by 3-oxoacyl-[acyl-carrier-protein] synthase II: L3404_00818.
(26) 3-Oxohexadecanoyl-[acp] => (3R)-3-Hydroxypalmitoyl-[acyl-carrier protein]. (3R)-3-Hydroxypalmitoyl-[acyl-carrier protein] + NADP+ <=> 3-Oxohexadecanoyl-[acp] + NADPH + H+ (R04543, EC 1.1.1.100). Catalysed by 3-oxoacyl-[acyl-carrier protein] reductase: L3404_00242.
(27) (3R)-3-Hydroxypalmitoyl-[acyl-carrier protein] => trans-Hexadec-2-enoyl-[acp]. (3R)-3-Hydroxypalmitoyl-[acyl-carrier protein] <=> trans-Hexadec-2-enoyl-[acp] + H2O (R04544, EC 4.2.1.59). Catalysed by 3-hydroxyacyl-[acyl-carrier-protein] dehydratase: L3404_00559.
(28) trans-Hexadec-2-enoyl-[acp] => Hexadecanoyl-[acp]. Hexadecanoyl-[acp] + NAD+ <=> trans-Hexadec-2-enoyl-[acp] + NADH + H+ (R04969, EC 1.3.1.9). Catalysed by enoyl-[acyl-carrier protein] reductase I: L3404_00105. Alternatively: Hexadecanoyl-[acp] + NADP+ <=> trans-Hexadec-2-enoyl-[acp] + NADPH + H+ (R04970, EC 1.3.1.10). Catalysed by enoyl-[acyl-carrier protein] reductase I: L3404_00105.

[Reaction sequence 2 (genes listed for only part of it)]
(1) Acetyl-CoA => Malonyl-CoA. ATP + Acetyl-CoA + HCO3- <=> ADP + Orthophosphate + Malonyl-CoA (R00742, EC 6.4.1.2). Catalysed by acetyl-CoA carboxylase, biotin carboxylase subunit: L3404_00126; acetyl-CoA carboxylase carboxyl transferase subunit alpha: L3404_00270; acetyl-CoA carboxylase carboxyl transferase subunit beta: L3404_00298; acetyl-CoA carboxylase biotin carboxyl carrier protein: L3404_00125.
(2) Malonyl-CoA => Malonyl-[acyl-carrier protein]. Malonyl-CoA + Acyl-carrier protein <=> CoA + Malonyl-[acyl-carrier protein] (R01626, EC 2.3.1.39). Catalysed by [acyl-carrier-protein] S-malonyltransferase: L3404_00243.
(3) From the substrate of step 1: Acetyl-CoA => Acetyl-[acyl-carrier protein]. Reaction R01624. No gene is listed for this step.
(4) Acetyl-[acyl-carrier protein] + Malonyl-[acyl-carrier protein] => Acetoacetyl-[acp]. Reaction R04355 (L3404_00818), as in step 1 of reaction sequence 1.
- Alternative to steps 3-4: Acetyl-CoA + Malonyl-[acyl-carrier protein] => Acetoacetyl-[acp]. Acetyl-CoA + Malonyl-[acyl-carrier protein] <=> Acetoacetyl-[acp] + CoA + CO2 (R10707, EC 2.3.1.180). Catalysed by 3-oxoacyl-[acyl-carrier-protein] synthase III: L3404_00244.

[Further reactions]
- Hexadecanoyl-[acp] => 3-Oxostearoyl-[acp]. Hexadecanoyl-[acp] + Malonyl-[acyl-carrier protein] <=> 3-Oxostearoyl-[acp] + Acyl-carrier protein + CO2 (R07762, EC 2.3.1.179). Catalysed by 3-oxoacyl-[acyl-carrier-protein] synthase II: L3404_00818.
- 3-Oxostearoyl-[acp] => (3R)-3-Hydroxyoctadecanoyl-[acyl-carrier protein]. 3-Oxostearoyl-[acp] + NADPH + H+ <=> (3R)-3-Hydroxyoctadecanoyl-[acyl-carrier protein] + NADP+ (R07763, EC 1.1.1.100). Catalysed by 3-oxoacyl-[acyl-carrier protein] reductase: L3404_00242.
- (3R)-3-Hydroxyoctadecanoyl-[acyl-carrier protein] => (2E)-Octadecenoyl-[acp]. (3R)-3-Hydroxyoctadecanoyl-[acyl-carrier protein] <=> (2E)-Octadecenoyl-[acp] + H2O (R07764, EC 2.3.1.-, 4.2.1.-). Catalysed by 3-hydroxyacyl-[acyl-carrier-protein] dehydratase: L3404_00559.
- (2E)-Octadecenoyl-[acp] => Octadecanoyl-[acyl-carrier protein]. (2E)-Octadecenoyl-[acp] + NADH + H+ <=> Octadecanoyl-[acyl-carrier protein] + NAD+ (R07765, EC 1.3.1.9). Catalysed by enoyl-[acyl-carrier protein] reductase I: L3404_00105.

The pathway described above: Fatty acid metabolism - Chlamydia trachomatis L3/404/LN
KEGG pathway ctrn01212
Class: Pathway map

[Modules complete in this genome]
- Fatty acid biosynthesis, initiation (M00082)
- Fatty acid biosynthesis, elongation (M00083)
